KBase model GCF_000300135.1: genome-scale metabolic model of Leuconostoc carnosum JB16

The model has 915 reactions, 862 metabolites and 528 genes. Metabolites by compartment: cytosol 778, extracellular space 84.
The model file names no subsystems; reactions are grouped by the subsystem or pathway that their identifiers have in BiGG, VMH, KEGG or MetaCyc, so a group may be only a fragment of its pathway.

Subsystems (reactions, genes):
- Reactions with no subsystem: 224, 171
- Exchange and demand reactions: 85, 0
- Pyrimidine metabolism: 54, 34
- Transport: 51, 44
- Purine metabolism: 48, 37
- Glycerophospholipid metabolism: 44, 12
- Transport, Inner Membrane: 28, 41
- Phenylalanine, tyrosine and tryptophan biosynthesis: 18, 15
- Fatty acid biosynthesis: 18, 9
- Glycolysis / Gluconeogenesis: 17, 19
- Porphyrin and chlorophyll metabolism: 17, 2
- Cysteine and methionine metabolism: 15, 12
- Arginine and proline metabolism: 15, 11
- Ubiquinone and other terpenoid-quinone biosynthesis: 14, 9
- Glycine, serine and threonine metabolism: 13, 13
- Pantothenate and CoA biosynthesis: 11, 9
- Nicotinate and nicotinamide metabolism: 11, 7
- Pentose phosphate pathway: 11, 16
- Histidine metabolism: 10, 10
- Alanine, aspartate and glutamate metabolism: 10, 10
- Terpenoid backbone biosynthesis: 9, 7
- Amino sugar and nucleotide sugar metabolism: 9, 7
- Riboflavin metabolism: 9, 1
- One carbon pool by folate: 8, 6
- Valine, leucine and isoleucine biosynthesis: 8, 6
- Peptidoglycan biosynthesis: 7, 4
- Lysine biosynthesis: 7, 3
- Thiamine metabolism: 7, 9
- Folate biosynthesis: 7, 3
- Starch and sucrose metabolism: 6, 7
- Oxidative Phosphorylation: 6, 4
- Inorganic Ion Transport and Metabolism: 6, 11
- Alternate Carbon Metabolism: 5, 5
- Pyruvate metabolism: 5, 7
- Glutathione metabolism: 4, 4
- Pentose and glucuronate interconversions: 4, 3
- Vitamin B6 metabolism: 4, 3
- Transport, extracellular: 4, 2
- Phenylalanine metabolism: 3, 3
- Valine, leucine and isoleucine degradation: 3, 1
- Ascorbate and aldarate metabolism: 3, 1
- Galactose metabolism: 3, 6
- D-Glutamine and D-glutamate metabolism: 3, 3
- superpathway of chorismate metabolism: 3, 0
- Taurine and hypotaurine metabolism: 2, 3
- Inositol phosphate metabolism: 2, 1
- Glyoxylate and dicarboxylate metabolism: 2, 1
- Streptomycin biosynthesis: 2, 2
- Propanoate metabolism: 2, 3
- Carbon fixation in photosynthetic organisms: 2, 3
- D-Alanine metabolism: 2, 2
- beta-Alanine metabolism: 2, 0
- Cofactor and Prosthetic Group Biosynthesis: 2, 0
- S-adenosyl-L-methionine cycle I: 1, 1
- (aminomethyl)phosphonate degradation: 1, 1
- Methionine Metabolism: 1, 1
- spermine and spermidine degradation I: 1, 1
- Transport, Vacuolar: 1, 0
- Purine and Pyrimidine Biosynthesis: 1, 1
- Transport, Outer Membrane Porin: 1, 1
- glycerol degradation I: 1, 1
- Teichoic acid biosynthesis: 1, 1
- superpathway of phospholipid biosynthesis I (bacteria): 1, 2
- Peptidoglycan Metabolism: 1, 1
- Aminobenzoate degradation: 1, 1
- Synthesis and degradation of ketone bodies: 1, 1
- Lipoic acid metabolism: 1, 1
- Lysine degradation: 1, 0
- Nitrogen metabolism: 1, 1
- rubber biosynthesis: 1, 1
- heterolactic fermentation: 1, 2
- ATP biosynthesis: 1, 5
- Carbohydrates and related molecules: 1, 1
- Fructose and mannose metabolism: 1, 1
- Tyrosine metabolism: 1, 1
- superpathway of methylglyoxal degradation: 1, 4
- trehalose degradation III: 1, 1
- aerobic respiration I (cytochrome c): 1, 1
- acetoin degradation: 1, 3
- ophiobolin F biosynthesis: 1, 1
- Quinone Biosynthesis: 1, 1
- Methionine and cysteine metabolism: 1, 1
- Glycerolipid metabolism: 1, 2
- Channel-type facilitator: 1, 2
- Styrene degradation: 1, 1
- Nucleotide Metabolism: 1, 1
- superpathway of histidine, purine, and pyrimidine biosynthesis: 1, 1
- Tryptophan metabolism: 1, 1
- pentose phosphate pathway (oxidative branch) I: 1, 1
- Transport, periplasmatic: 1, 3
- Benzoate degradation: 1, 1
- Threonine and Lysine Metabolism: 1, 0
- Fatty acid synthesis: 1, 0
- poly(ribitol phosphate) wall teichoic acid biosynthesis I (B. subtilis): 1, 0
- Toluene degradation: 1, 0
- enterobacterial common antigen biosynthesis: 1, 0
- L-isoleucine degradation I: 1, 0
- L-leucine degradation I: 1, 0
- Citrate cycle (TCA cycle): 1, 0
- Valine, leucine, and isoleucine metabolism: 1, 0
- Citric Acid Cycle: 1, 0
- L-lysine biosynthesis I: 1, 0
- Fatty Acid Degradation: 1, 0

Biomass reaction GramPositiveBiomass auto biomass: 41.2914 ATP + 0.00793966 NAD + 0.00793966 NADP + 0.00793966 CoA + 0.00793966 FAD + 0.00793966 Pyridoxal phosphate + 0.00793966 S-Adenosyl-L-methionine + 0.261005 L-Glutamate + 0.00793966 Heme + 0.00793966 Mn2+ + 0.409331 Glycine + 0.00793966 Zn2+ + 0.267561 L-Alanine + 0.0424026 GTP + 0.323695 L-Lysine + 0.148326 L-Aspartate + 0.00793966 GSH + 0.00793966 Sulfate + 0.193398 L-Arginine + 0.0261242 CTP + 0.261005 L-Glutamine + 0.216753 L-Serine + 0.00793966 TPP + 0.00793966 Cu2+ + 0.113498 L-Methionine + 0.0282247 UTP + 0.00793966 Ca2+ + 0.0544956 L-Tryptophan + 0.176189 L-Phenylalanine + 41.257 H+ + 0.11104 L-Tyrosine + 0.056954 L-Cysteine + 0.00793966 Tetrahydrofolate + 0.00793966 Cl- + 0.34746 L-Leucine + 0.0169056 dATP + 0.00793966 Putrescine + 0.0819482 L-Histidine + 0.161028 L-Proline + 0.148326 L-Asparagine + 0.00793966 Co2+ + 0.307716 L-Valine + 0.186842 L-Threonine + 0.00793966 Calomide + 0.00793966 10-Formyltetrahydrofolate + 0.00793966 K+ + 0.00793966 Riboflavin + 0.00997136 dGTP + 0.00793966 Mg + 0.00793966 Spermidine + 0.270429 L-Isoleucine + 0.00793966 5-Methyltetrahydrofolate + 0.00997136 dCTP + 0.0169056 TTP + 0.00793966 Siroheme + 0.00180606 Bactoprenyl diphosphate + 0.00793966 Fe2+ + 0.00793966 fe3 + 0.00180606 tcam + 0.00793966 ACP + 0.00793966 2-Demethylmenaquinone 8 + 0.00793966 Menaquinone 8 + 0.00858713 phosphatidylethanolamine dioctadecanoyl + 0.00858713 Phosphatidylglycerol dioctadecanoyl + 0.00793966 Ubiquinone-8 + 0.00180606 Peptidoglycan polymer (n subunits) + 0.00180606 glycerol teichoic acid (n=45), linked, unsubstituted + 0.00180606 glycerol teichoic acid (n=45), linked, D-ala substituted + 0.00180606 glycerol teichoic acid (n=45), linked, glucose substituted + 0.00858713 Diisoheptadecanoylphosphatidylethanolamine + 0.00858713 Dianteisoheptadecanoylphosphatidylethanolamine + 0.00858713 Diisoheptadecanoylphosphatidylglycerol + 0.00858713 Dianteisoheptadecanoylphosphatidylglycerol + 0.00180606 Stearoyllipoteichoic acid (n=24), linked, unsubstituted + 0.00180606 Isoheptadecanoyllipoteichoic acid (n=24), linked, unsubstituted + 0.00180606 Anteisoheptadecanoyllipoteichoic acid (n=24), linked, unsubstituted + 0.00180606 Stearoyllipoteichoic acid (n=24), linked, glucose substituted + 0.00180606 Isoheptadecanoyllipoteichoic acid (n=24), linked, glucose substituted + 0.00180606 Anteisoheptadecanoyllipoteichoic acid (n=24), linked, glucose substituted + 0.00180606 Stearoyllipoteichoic acid (n=24), linked, N-acetyl-D-glucosamine + 0.00180606 Isoheptadecanoyllipoteichoic acid (n=24), linked, N-acetyl-D-glucosamine + 0.00180606 Anteisoheptadecanoyllipoteichoic acid (n=24), linked, N-acetyl-D-glucosamine + 0.00180606 Stearoyllipoteichoic acid (n=24), linked, D-alanine substituted + 0.00180606 Isoheptadecanoyllipoteichoic acid (n=24), linked, D-alanine substituted + 0.00180606 Anteisoheptadecanoyllipoteichoic acid (n=24), linked, D-alanine substituted + 0.00858713 Stearoylcardiolipin (B. subtilis) + 0.00858713 Isoheptadecanoylcardiolipin (B. subtilis) + 0.00858713 Anteisoheptadecanoylcardiolipin (B. subtilis) + Protein biosynthesis + DNA replication + RNA transcription => 45.354 H2O + 41.257 ADP + 41.2491 Phosphate + 0.1849 PPi + 0.00793966 Dimethylbenzimidazole + 0.00793966 Cobinamide + Biomass + 0.00793966 apo-ACP + 0.00722423 Peptidoglycan polymer (n-1 subunits)